ecHuman-integrated (HanhanXioyoge/ECOMAP): Reactions with no subsystem (part 79 of 108)
Organism: Homo sapiens
26638 reactions and 2328 genes.

17984. Naphthalene, NADPH:oxygen oxidoreductase (RH-hydroxylating or -epoxidizing), EC 1.14.14.1
   H+ + NADPH + naphthalene + O2 => (1S,2R)-naphthalene 1,2-oxide + H2O + NADP+  (cytosol)
   Genes: CYP3A43

17985. (1S,2R)-naphthalene 1,2-oxide hydrolase, EC 3.3.2.9
   (1S,2R)-naphthalene 1,2-oxide + H2O => 1,2-dihydronaphthalene-1,2-diol  (cytosol)
   Genes: EPHX1

17986. MAR07015
   (1S,2R)-naphthalene 1,2-oxide => 1-naphthol  (cytosol)

17987. MAR07016
   (1S,2R)-naphthalene 1,2-oxide => 2-naphthol  (cytosol)

17988. Naphthalene, NADPH:oxygen oxidoreductase (RH-hydroxylating or -epoxidizing), EC 1.14.14.1
   H+ + NADPH + naphthalene + O2 => (1S,2R)-naphthalene 1,2-oxide + H2O + NADP+  (cytosol)
   Genes: CYP2C19

17989. Naphthalene, NADPH:oxygen oxidoreductase (RH-hydroxylating or -epoxidizing), EC 1.14.14.1
   H+ + NADPH + naphthalene + O2 => (1S,2R)-naphthalene 1,2-oxide + H2O + NADP+  (cytosol)
   Genes: CYP3A5

17990. Naphthalene, NADPH:oxygen oxidoreductase (RH-hydroxylating or -epoxidizing), EC 1.14.14.1
   H+ + NADPH + naphthalene + O2 => (1S,2R)-naphthalene 1,2-oxide + H2O + NADP+  (cytosol)
   Genes: CYP2C18

17991. Naphthalene, NADPH:oxygen oxidoreductase (RH-hydroxylating or -epoxidizing), EC 1.14.14.1
   H+ + NADPH + naphthalene + O2 => (1S,2R)-naphthalene 1,2-oxide + H2O + NADP+  (cytosol)
   Genes: CYP1B1

17992. Naphthalene, NADPH:oxygen oxidoreductase (RH-hydroxylating or -epoxidizing), EC 1.14.14.1
   H+ + NADPH + naphthalene + O2 => (1S,2R)-naphthalene 1,2-oxide + H2O + NADP+  (cytosol)
   Genes: CYP2C9

17993. Naphthalene, NADPH:oxygen oxidoreductase (RH-hydroxylating or -epoxidizing), EC 1.14.14.1
   H+ + NADPH + naphthalene + O2 => (1S,2R)-naphthalene 1,2-oxide + H2O + NADP+  (cytosol)
   Genes: CYP2C8

17994. Naphthalene, NADPH:oxygen oxidoreductase (RH-hydroxylating or -epoxidizing), EC 1.14.14.1
   H+ + NADPH + naphthalene + O2 => (1S,2R)-naphthalene 1,2-oxide + H2O + NADP+  (cytosol)
   Genes: CYP1A1

17995. Naphthalene, NADPH:oxygen oxidoreductase (RH-hydroxylating or -epoxidizing), EC 1.14.14.1
   H+ + NADPH + naphthalene + O2 => (1S,2R)-naphthalene 1,2-oxide + H2O + NADP+  (cytosol)
   Genes: CYP3A4

17996. Naphthalene, NADPH:oxygen oxidoreductase (RH-hydroxylating or -epoxidizing), EC 1.14.14.1
   H+ + NADPH + naphthalene + O2 => (1S,2R)-naphthalene 1,2-oxide + H2O + NADP+  (cytosol)
   Genes: CYP3A7

17997. MAR07017_EXP_1, EC 1.14.14.1
   aflatoxin B1 + H+ + NADPH + O2 => aflatoxin Q1 + H2O + NADP+  (cytosol)
   Genes: CYP3A43

17998. MAR07017_EXP_10, EC 1.14.14.1
   aflatoxin B1 + H+ + NADPH + O2 => aflatoxin Q1 + H2O + NADP+  (cytosol)
   Genes: CYP2C19

17999. MAR07017_EXP_2, EC 1.14.14.1
   aflatoxin B1 + H+ + NADPH + O2 => aflatoxin Q1 + H2O + NADP+  (cytosol)
   Genes: CYP3A5

18000. MAR07017_EXP_3, EC 1.14.14.1
   aflatoxin B1 + H+ + NADPH + O2 => aflatoxin Q1 + H2O + NADP+  (cytosol)
   Genes: CYP2C18

18001. MAR07017_EXP_4, EC 1.14.14.1
   aflatoxin B1 + H+ + NADPH + O2 => aflatoxin Q1 + H2O + NADP+  (cytosol)
   Genes: CYP1B1

18002. MAR07017_EXP_5, EC 1.14.14.1
   aflatoxin B1 + H+ + NADPH + O2 => aflatoxin Q1 + H2O + NADP+  (cytosol)
   Genes: CYP2C9

18003. MAR07017_EXP_6, EC 1.14.14.1
   aflatoxin B1 + H+ + NADPH + O2 => aflatoxin Q1 + H2O + NADP+  (cytosol)
   Genes: CYP2C8

18004. MAR07017_EXP_7, EC 1.14.14.1
   aflatoxin B1 + H+ + NADPH + O2 => aflatoxin Q1 + H2O + NADP+  (cytosol)
   Genes: CYP1A1

18005. MAR07017_EXP_8, EC 1.14.14.1
   aflatoxin B1 + H+ + NADPH + O2 => aflatoxin Q1 + H2O + NADP+  (cytosol)
   Genes: CYP3A4

18006. MAR07017_EXP_9, EC 1.14.14.1
   aflatoxin B1 + H+ + NADPH + O2 => aflatoxin Q1 + H2O + NADP+  (cytosol)
   Genes: CYP3A7

18007. MAR07018, EC 1.14.14.1
   aflatoxin B1 + H+ + NADPH + O2 => aflatoxin M1 + H2O + NADP+  (cytosol)
   Genes: CYP1A2

18008. MAR07019_EXP_1, EC 1.14.14.1
   aflatoxin M1 + H+ + NADPH + O2 => aflatoxin M1-8,9-epoxide + H2O + NADP+  (cytosol)
   Genes: CYP3A43

18009. (reversible), EC 1.14.14.1
   aflatoxin M1-8,9-epoxide + H2O + NADP+ => aflatoxin M1 + H+ + NADPH + O2  (cytosol)
   Genes: CYP3A43

18010. MAR07019_EXP_10, EC 1.14.14.1
   aflatoxin M1 + H+ + NADPH + O2 => aflatoxin M1-8,9-epoxide + H2O + NADP+  (cytosol)
   Genes: CYP2C19

18011. (reversible), EC 1.14.14.1
   aflatoxin M1-8,9-epoxide + H2O + NADP+ => aflatoxin M1 + H+ + NADPH + O2  (cytosol)
   Genes: CYP2C19

18012. MAR07019_EXP_2, EC 1.14.14.1
   aflatoxin M1 + H+ + NADPH + O2 => aflatoxin M1-8,9-epoxide + H2O + NADP+  (cytosol)
   Genes: CYP3A5

18013. (reversible), EC 1.14.14.1
   aflatoxin M1-8,9-epoxide + H2O + NADP+ => aflatoxin M1 + H+ + NADPH + O2  (cytosol)
   Genes: CYP3A5

18014. MAR07019_EXP_3, EC 1.14.14.1
   aflatoxin M1 + H+ + NADPH + O2 => aflatoxin M1-8,9-epoxide + H2O + NADP+  (cytosol)
   Genes: CYP2C18

18015. (reversible), EC 1.14.14.1
   aflatoxin M1-8,9-epoxide + H2O + NADP+ => aflatoxin M1 + H+ + NADPH + O2  (cytosol)
   Genes: CYP2C18

18016. MAR07019_EXP_4, EC 1.14.14.1
   aflatoxin M1 + H+ + NADPH + O2 => aflatoxin M1-8,9-epoxide + H2O + NADP+  (cytosol)
   Genes: CYP1B1

18017. (reversible), EC 1.14.14.1
   aflatoxin M1-8,9-epoxide + H2O + NADP+ => aflatoxin M1 + H+ + NADPH + O2  (cytosol)
   Genes: CYP1B1

18018. MAR07019_EXP_5, EC 1.14.14.1
   aflatoxin M1 + H+ + NADPH + O2 => aflatoxin M1-8,9-epoxide + H2O + NADP+  (cytosol)
   Genes: CYP2C9

18019. (reversible), EC 1.14.14.1
   aflatoxin M1-8,9-epoxide + H2O + NADP+ => aflatoxin M1 + H+ + NADPH + O2  (cytosol)
   Genes: CYP2C9

18020. MAR07019_EXP_6, EC 1.14.14.1
   aflatoxin M1 + H+ + NADPH + O2 => aflatoxin M1-8,9-epoxide + H2O + NADP+  (cytosol)
   Genes: CYP2C8

18021. (reversible), EC 1.14.14.1
   aflatoxin M1-8,9-epoxide + H2O + NADP+ => aflatoxin M1 + H+ + NADPH + O2  (cytosol)
   Genes: CYP2C8

18022. MAR07019_EXP_7, EC 1.14.14.1
   aflatoxin M1 + H+ + NADPH + O2 => aflatoxin M1-8,9-epoxide + H2O + NADP+  (cytosol)
   Genes: CYP1A1

18023. (reversible), EC 1.14.14.1
   aflatoxin M1-8,9-epoxide + H2O + NADP+ => aflatoxin M1 + H+ + NADPH + O2  (cytosol)
   Genes: CYP1A1

18024. MAR07019_EXP_8, EC 1.14.14.1
   aflatoxin M1 + H+ + NADPH + O2 => aflatoxin M1-8,9-epoxide + H2O + NADP+  (cytosol)
   Genes: CYP3A4

18025. (reversible), EC 1.14.14.1
   aflatoxin M1-8,9-epoxide + H2O + NADP+ => aflatoxin M1 + H+ + NADPH + O2  (cytosol)
   Genes: CYP3A4

18026. MAR07019_EXP_9, EC 1.14.14.1
   aflatoxin M1 + H+ + NADPH + O2 => aflatoxin M1-8,9-epoxide + H2O + NADP+  (cytosol)
   Genes: CYP3A7

18027. (reversible), EC 1.14.14.1
   aflatoxin M1-8,9-epoxide + H2O + NADP+ => aflatoxin M1 + H+ + NADPH + O2  (cytosol)
   Genes: CYP3A7

18028. MAR07020, EC 1.14.14.1
   aflatoxin B1 + H+ + NADPH + O2 => aflatoxin B1-endo-8,9-epoxide + H2O + NADP+  (cytosol)
   Genes: CYP1A2

18029. MAR07021_EXP_1, EC 1.14.14.1
   aflatoxin B1 + H+ + NADPH + O2 => aflatoxin B1-exo-8,9-epoxide + H2O + NADP+  (cytosol)
   Genes: CYP3A43

18030. epoxide hydrolase, EC 3.3.2.9
   aflatoxin B1-exo-8,9-epoxide + H2O => aflatoxin B1 diol  (cytosol)
   Genes: EPHX1

18031. MAR07024
   aflatoxin B1 diol => aflatoxin B1 dialdehyde + H+  (cytosol)

18032. MAR07025_EXP_1, EC 1.1.1.11
   aflatoxin B1 dialdehyde + 2 H+ => 1,2,3,4-tetrahydro-alpha,7-dihydroxy-beta-(hydroxymethyl)-9-methoxy-3,4-dioxocyclopenta[c][1]benzopyran-6-propanal  (cytosol)
   Genes: AKR7A2

18033. MAR07026_EXP_1, EC 1.1.1.11
   1,2,3,4-tetrahydro-alpha,7-dihydroxy-beta-(hydroxymethyl)-9-methoxy-3,4-dioxocyclopenta[c][1]benzopyran-6-propanal + 3 H+ => 6-[2,3-dihydroxy-1-(hydroxymethyl)propyl]-1,2-dihydro-7-hydroxy-9-methoxy-cyclopenta[c][1]benzopyran-3,4-dione  (cytosol)
   Genes: AKR7A2

18034. MAR07026_EXP_2, EC 1.1.1.11
   1,2,3,4-tetrahydro-alpha,7-dihydroxy-beta-(hydroxymethyl)-9-methoxy-3,4-dioxocyclopenta[c][1]benzopyran-6-propanal + 3 H+ => 6-[2,3-dihydroxy-1-(hydroxymethyl)propyl]-1,2-dihydro-7-hydroxy-9-methoxy-cyclopenta[c][1]benzopyran-3,4-dione  (cytosol)
   Genes: AKR7A3

18035. MAR07025_EXP_2, EC 1.1.1.11
   aflatoxin B1 dialdehyde + 2 H+ => 1,2,3,4-tetrahydro-alpha,7-dihydroxy-beta-(hydroxymethyl)-9-methoxy-3,4-dioxocyclopenta[c][1]benzopyran-6-propanal  (cytosol)
   Genes: AKR7A3

18036. MAR07027_EXP_1, EC 1.1.1.11
   aflatoxin B1 dialdehyde + 2 H+ => alpha-(1,2-dihydroxyethyl)-1,2,3,4-tetrahydro-7-hydroxy-9-methoxy-3,4-dioxocyclopenta[c][1]benzopyran-6-acetaldehyde  (cytosol)
   Genes: AKR7A2

18037. MAR07028_EXP_1, EC 1.1.1.11
   alpha-(1,2-dihydroxyethyl)-1,2,3,4-tetrahydro-7-hydroxy-9-methoxy-3,4-dioxocyclopenta[c][1]benzopyran-6-acetaldehyde + 3 H+ => 6-[2,3-dihydroxy-1-(hydroxymethyl)propyl]-1,2-dihydro-7-hydroxy-9-methoxy-cyclopenta[c][1]benzopyran-3,4-dione  (cytosol)
   Genes: AKR7A2

18038. MAR07028_EXP_2, EC 1.1.1.11
   alpha-(1,2-dihydroxyethyl)-1,2,3,4-tetrahydro-7-hydroxy-9-methoxy-3,4-dioxocyclopenta[c][1]benzopyran-6-acetaldehyde + 3 H+ => 6-[2,3-dihydroxy-1-(hydroxymethyl)propyl]-1,2-dihydro-7-hydroxy-9-methoxy-cyclopenta[c][1]benzopyran-3,4-dione  (cytosol)
   Genes: AKR7A3

18039. MAR07027_EXP_2, EC 1.1.1.11
   aflatoxin B1 dialdehyde + 2 H+ => alpha-(1,2-dihydroxyethyl)-1,2,3,4-tetrahydro-7-hydroxy-9-methoxy-3,4-dioxocyclopenta[c][1]benzopyran-6-acetaldehyde  (cytosol)
   Genes: AKR7A3

18040. MAR07021_EXP_10, EC 1.14.14.1
   aflatoxin B1 + H+ + NADPH + O2 => aflatoxin B1-exo-8,9-epoxide + H2O + NADP+  (cytosol)
   Genes: CYP2C19

18041. MAR07021_EXP_2, EC 1.14.14.1
   aflatoxin B1 + H+ + NADPH + O2 => aflatoxin B1-exo-8,9-epoxide + H2O + NADP+  (cytosol)
   Genes: CYP3A5

18042. MAR07021_EXP_3, EC 1.14.14.1
   aflatoxin B1 + H+ + NADPH + O2 => aflatoxin B1-exo-8,9-epoxide + H2O + NADP+  (cytosol)
   Genes: CYP2C18

18043. MAR07021_EXP_4, EC 1.14.14.1
   aflatoxin B1 + H+ + NADPH + O2 => aflatoxin B1-exo-8,9-epoxide + H2O + NADP+  (cytosol)
   Genes: CYP1B1

18044. MAR07021_EXP_5, EC 1.14.14.1
   aflatoxin B1 + H+ + NADPH + O2 => aflatoxin B1-exo-8,9-epoxide + H2O + NADP+  (cytosol)
   Genes: CYP2C9

18045. MAR07021_EXP_6, EC 1.14.14.1
   aflatoxin B1 + H+ + NADPH + O2 => aflatoxin B1-exo-8,9-epoxide + H2O + NADP+  (cytosol)
   Genes: CYP2C8

18046. MAR07021_EXP_7, EC 1.14.14.1
   aflatoxin B1 + H+ + NADPH + O2 => aflatoxin B1-exo-8,9-epoxide + H2O + NADP+  (cytosol)
   Genes: CYP1A1

18047. MAR07021_EXP_8, EC 1.14.14.1
   aflatoxin B1 + H+ + NADPH + O2 => aflatoxin B1-exo-8,9-epoxide + H2O + NADP+  (cytosol)
   Genes: CYP3A4

18048. MAR07021_EXP_9, EC 1.14.14.1
   aflatoxin B1 + H+ + NADPH + O2 => aflatoxin B1-exo-8,9-epoxide + H2O + NADP+  (cytosol)
   Genes: CYP3A7

18049. trichloroethene, NADPH:oxygen oxidoreductase (RH-hydroxylating or -epoxidizing), EC 1.14.14.1
   H+ + NADPH + O2 + trichloroethene => H2O + NADP+ + TAG epoxide  (cytosol)
   Genes: CYP3A43

18050. MAR07031
   TAG epoxide => dichloroacetyl chloride  (cytosol)

18051. MAR07032
   dichloroacetyl chloride + 2 NADPH + O2 => chloride + dichloroacetate + H2O + 2 NADP+  (cytosol)

18052. trichloroethene, NADPH:oxygen oxidoreductase (RH-hydroxylating or -epoxidizing), EC 1.14.14.1
   H+ + NADPH + O2 + trichloroethene => H2O + NADP+ + TAG epoxide  (cytosol)
   Genes: CYP2C19

18053. trichloroethene, NADPH:oxygen oxidoreductase (RH-hydroxylating or -epoxidizing), EC 1.14.14.1
   H+ + NADPH + O2 + trichloroethene => H2O + NADP+ + TAG epoxide  (cytosol)
   Genes: CYP3A5

18054. trichloroethene, NADPH:oxygen oxidoreductase (RH-hydroxylating or -epoxidizing), EC 1.14.14.1
   H+ + NADPH + O2 + trichloroethene => H2O + NADP+ + TAG epoxide  (cytosol)
   Genes: CYP2C18

18055. trichloroethene, NADPH:oxygen oxidoreductase (RH-hydroxylating or -epoxidizing), EC 1.14.14.1
   H+ + NADPH + O2 + trichloroethene => H2O + NADP+ + TAG epoxide  (cytosol)
   Genes: CYP1B1

18056. trichloroethene, NADPH:oxygen oxidoreductase (RH-hydroxylating or -epoxidizing), EC 1.14.14.1
   H+ + NADPH + O2 + trichloroethene => H2O + NADP+ + TAG epoxide  (cytosol)
   Genes: CYP2C9

18057. trichloroethene, NADPH:oxygen oxidoreductase (RH-hydroxylating or -epoxidizing), EC 1.14.14.1
   H+ + NADPH + O2 + trichloroethene => H2O + NADP+ + TAG epoxide  (cytosol)
   Genes: CYP2C8

18058. trichloroethene, NADPH:oxygen oxidoreductase (RH-hydroxylating or -epoxidizing), EC 1.14.14.1
   H+ + NADPH + O2 + trichloroethene => H2O + NADP+ + TAG epoxide  (cytosol)
   Genes: CYP1A1

18059. trichloroethene, NADPH:oxygen oxidoreductase (RH-hydroxylating or -epoxidizing), EC 1.14.14.1
   H+ + NADPH + O2 + trichloroethene => H2O + NADP+ + TAG epoxide  (cytosol)
   Genes: CYP3A4

18060. trichloroethene, NADPH:oxygen oxidoreductase (RH-hydroxylating or -epoxidizing), EC 1.14.14.1
   H+ + NADPH + O2 + trichloroethene => H2O + NADP+ + TAG epoxide  (cytosol)
   Genes: CYP3A7

18061. trichloroethene, NADPH:oxygen oxidoreductase (RH-hydroxylating or -epoxidizing), EC 1.14.14.1
   H+ + NADPH + O2 + trichloroethene => chloral + H2O + NADP+  (cytosol)
   Genes: CYP3A43

18062. MAR07034
   chloral + H2O => chloral hydrate  (cytosol)

18063. Chloral:NAD(P)+ oxidoreductase, EC 1.2.1.5
   chloral hydrate + NAD+ => 2 H+ + NADH + trichloroacetate  (cytosol)
   Genes: ALDH3B1

18064. MAR07037
   NADPH + trichloroacetate => chloride + dichloroacetate + NADP+  (cytosol)

18065. Chloral:NAD(P)+ oxidoreductase, EC 1.2.1.5
   chloral hydrate + NAD+ => 2 H+ + NADH + trichloroacetate  (cytosol)
   Genes: ALDH3A1

18066. Chloral:NAD(P)+ oxidoreductase, EC 1.2.1.5
   chloral hydrate + NAD+ => 2 H+ + NADH + trichloroacetate  (cytosol)
   Genes: ALDH3B2

18067. Chloral:NAD(P)+ oxidoreductase, EC 1.2.1.5
   chloral hydrate + NAD+ => 2 H+ + NADH + trichloroacetate  (cytosol)
   Genes: ALDH1A3

18068. trichloroethanol:NAD+ oxidoreductase, EC 1.1.1.1
   chloral hydrate + H+ + NADH => H2O + NAD+ + trichloroethanol  (cytosol)
   Genes: ADHFE1

18069. trichloroethanol, NADPH:oxygen oxidoreductase (RH-hydroxylating or -epoxidizing), EC 1.14.14.1
   H+ + 2 NADPH + 2 O2 + trichloroethanol => 3 H2O + 2 NADP+ + trichloroacetate  (cytosol)
   Genes: CYP3A43

18070. trichloroethanol, NADPH:oxygen oxidoreductase (RH-hydroxylating or -epoxidizing), EC 1.14.14.1
   H+ + 2 NADPH + 2 O2 + trichloroethanol => 3 H2O + 2 NADP+ + trichloroacetate  (cytosol)
   Genes: CYP2C19

18071. trichloroethanol, NADPH:oxygen oxidoreductase (RH-hydroxylating or -epoxidizing), EC 1.14.14.1
   H+ + 2 NADPH + 2 O2 + trichloroethanol => 3 H2O + 2 NADP+ + trichloroacetate  (cytosol)
   Genes: CYP3A5

18072. trichloroethanol, NADPH:oxygen oxidoreductase (RH-hydroxylating or -epoxidizing), EC 1.14.14.1
   H+ + 2 NADPH + 2 O2 + trichloroethanol => 3 H2O + 2 NADP+ + trichloroacetate  (cytosol)
   Genes: CYP2C18

18073. trichloroethanol, NADPH:oxygen oxidoreductase (RH-hydroxylating or -epoxidizing), EC 1.14.14.1
   H+ + 2 NADPH + 2 O2 + trichloroethanol => 3 H2O + 2 NADP+ + trichloroacetate  (cytosol)
   Genes: CYP1B1

18074. trichloroethanol, NADPH:oxygen oxidoreductase (RH-hydroxylating or -epoxidizing), EC 1.14.14.1
   H+ + 2 NADPH + 2 O2 + trichloroethanol => 3 H2O + 2 NADP+ + trichloroacetate  (cytosol)
   Genes: CYP2C9

18075. trichloroethanol, NADPH:oxygen oxidoreductase (RH-hydroxylating or -epoxidizing), EC 1.14.14.1
   H+ + 2 NADPH + 2 O2 + trichloroethanol => 3 H2O + 2 NADP+ + trichloroacetate  (cytosol)
   Genes: CYP2C8

18076. trichloroethanol, NADPH:oxygen oxidoreductase (RH-hydroxylating or -epoxidizing), EC 1.14.14.1
   H+ + 2 NADPH + 2 O2 + trichloroethanol => 3 H2O + 2 NADP+ + trichloroacetate  (cytosol)
   Genes: CYP1A1

18077. trichloroethanol, NADPH:oxygen oxidoreductase (RH-hydroxylating or -epoxidizing), EC 1.14.14.1
   H+ + 2 NADPH + 2 O2 + trichloroethanol => 3 H2O + 2 NADP+ + trichloroacetate  (cytosol)
   Genes: CYP3A4

18078. trichloroethanol, NADPH:oxygen oxidoreductase (RH-hydroxylating or -epoxidizing), EC 1.14.14.1
   H+ + 2 NADPH + 2 O2 + trichloroethanol => 3 H2O + 2 NADP+ + trichloroacetate  (cytosol)
   Genes: CYP3A7

18079. trichloroethanol:NAD+ oxidoreductase, EC 1.1.1.1
   chloral hydrate + H+ + NADH => H2O + NAD+ + trichloroethanol  (cytosol)
   Genes: ADH6

18080. trichloroethanol:NAD+ oxidoreductase, EC 1.1.1.1
   chloral hydrate + H+ + NADH => H2O + NAD+ + trichloroethanol  (cytosol)
   Genes: ADH1A

18081. trichloroethanol:NAD+ oxidoreductase, EC 1.1.1.1
   chloral hydrate + H+ + NADH => H2O + NAD+ + trichloroethanol  (cytosol)
   Genes: ADH7

18082. trichloroethanol:NAD+ oxidoreductase, EC 1.1.1.1
   chloral hydrate + H+ + NADH => H2O + NAD+ + trichloroethanol  (cytosol)
   Genes: ADH1B

18083. trichloroethanol:NAD+ oxidoreductase, EC 1.1.1.1
   chloral hydrate + H+ + NADH => H2O + NAD+ + trichloroethanol  (cytosol)
   Genes: ADH5

18084. trichloroethanol:NAD+ oxidoreductase, EC 1.1.1.1
   chloral hydrate + H+ + NADH => H2O + NAD+ + trichloroethanol  (cytosol)
   Genes: ADH4

18085. trichloroethanol:NAD+ oxidoreductase, EC 1.1.1.1
   chloral hydrate + H+ + NADH => H2O + NAD+ + trichloroethanol  (cytosol)
   Genes: ADH1C

18086. trichloroethene, NADPH:oxygen oxidoreductase (RH-hydroxylating or -epoxidizing), EC 1.14.14.1
   H+ + NADPH + O2 + trichloroethene => chloral + H2O + NADP+  (cytosol)
   Genes: CYP2C19

18087. trichloroethene, NADPH:oxygen oxidoreductase (RH-hydroxylating or -epoxidizing), EC 1.14.14.1
   H+ + NADPH + O2 + trichloroethene => chloral + H2O + NADP+  (cytosol)
   Genes: CYP3A5

18088. trichloroethene, NADPH:oxygen oxidoreductase (RH-hydroxylating or -epoxidizing), EC 1.14.14.1
   H+ + NADPH + O2 + trichloroethene => chloral + H2O + NADP+  (cytosol)
   Genes: CYP2C18

18089. trichloroethene, NADPH:oxygen oxidoreductase (RH-hydroxylating or -epoxidizing), EC 1.14.14.1
   H+ + NADPH + O2 + trichloroethene => chloral + H2O + NADP+  (cytosol)
   Genes: CYP1B1

18090. trichloroethene, NADPH:oxygen oxidoreductase (RH-hydroxylating or -epoxidizing), EC 1.14.14.1
   H+ + NADPH + O2 + trichloroethene => chloral + H2O + NADP+  (cytosol)
   Genes: CYP2C9

18091. trichloroethene, NADPH:oxygen oxidoreductase (RH-hydroxylating or -epoxidizing), EC 1.14.14.1
   H+ + NADPH + O2 + trichloroethene => chloral + H2O + NADP+  (cytosol)
   Genes: CYP2C8

18092. trichloroethene, NADPH:oxygen oxidoreductase (RH-hydroxylating or -epoxidizing), EC 1.14.14.1
   H+ + NADPH + O2 + trichloroethene => chloral + H2O + NADP+  (cytosol)
   Genes: CYP1A1

18093. trichloroethene, NADPH:oxygen oxidoreductase (RH-hydroxylating or -epoxidizing), EC 1.14.14.1
   H+ + NADPH + O2 + trichloroethene => chloral + H2O + NADP+  (cytosol)
   Genes: CYP3A4

18094. trichloroethene, NADPH:oxygen oxidoreductase (RH-hydroxylating or -epoxidizing), EC 1.14.14.1
   H+ + NADPH + O2 + trichloroethene => chloral + H2O + NADP+  (cytosol)
   Genes: CYP3A7

18095. MAR07052, EC 1.14.14.1
   7,12-dimethylbenz[a]anthracene + H+ + NADPH + O2 => 1a,11b-dihydro-4,9-dimethylbenz[a]anthra[3,4-b]oxirene + H2O + NADP+  (cytosol)
   Genes: CYP1B1

18096. microsomal epoxide hydrolase, EC 3.3.2.9
   1a,11b-dihydro-4,9-dimethylbenz[a]anthra[3,4-b]oxirene + H2O => trans-3,4-dihydro-3,4-dihydroxy-7,12-dimethylbenz[a]anthracene  (cytosol)
   Genes: EPHX1

18097. MAR07056_EXP_1, EC 1.14.14.1
   H+ + NADPH + O2 + trans-3,4-dihydro-3,4-dihydroxy-7,12-dimethylbenz[a]anthracene => (1aalpha,2beta,3alpha,11calpha)-1a,2,3,11c-tetrahydro-6,11-dimethylbenzo[6,7]phenanthro[3,4-b]oxirene-2,3-diol + H2O + NADP+  (cytosol)
   Genes: CYP3A43

18098. MAR07056_EXP_10, EC 1.14.14.1
   H+ + NADPH + O2 + trans-3,4-dihydro-3,4-dihydroxy-7,12-dimethylbenz[a]anthracene => (1aalpha,2beta,3alpha,11calpha)-1a,2,3,11c-tetrahydro-6,11-dimethylbenzo[6,7]phenanthro[3,4-b]oxirene-2,3-diol + H2O + NADP+  (cytosol)
   Genes: CYP2C19

18099. MAR07056_EXP_2, EC 1.14.14.1
   H+ + NADPH + O2 + trans-3,4-dihydro-3,4-dihydroxy-7,12-dimethylbenz[a]anthracene => (1aalpha,2beta,3alpha,11calpha)-1a,2,3,11c-tetrahydro-6,11-dimethylbenzo[6,7]phenanthro[3,4-b]oxirene-2,3-diol + H2O + NADP+  (cytosol)
   Genes: CYP3A5

18100. MAR07056_EXP_3, EC 1.14.14.1
   H+ + NADPH + O2 + trans-3,4-dihydro-3,4-dihydroxy-7,12-dimethylbenz[a]anthracene => (1aalpha,2beta,3alpha,11calpha)-1a,2,3,11c-tetrahydro-6,11-dimethylbenzo[6,7]phenanthro[3,4-b]oxirene-2,3-diol + H2O + NADP+  (cytosol)
   Genes: CYP2C18

18101. MAR07056_EXP_4, EC 1.14.14.1
   H+ + NADPH + O2 + trans-3,4-dihydro-3,4-dihydroxy-7,12-dimethylbenz[a]anthracene => (1aalpha,2beta,3alpha,11calpha)-1a,2,3,11c-tetrahydro-6,11-dimethylbenzo[6,7]phenanthro[3,4-b]oxirene-2,3-diol + H2O + NADP+  (cytosol)
   Genes: CYP1B1

18102. MAR07056_EXP_5, EC 1.14.14.1
   H+ + NADPH + O2 + trans-3,4-dihydro-3,4-dihydroxy-7,12-dimethylbenz[a]anthracene => (1aalpha,2beta,3alpha,11calpha)-1a,2,3,11c-tetrahydro-6,11-dimethylbenzo[6,7]phenanthro[3,4-b]oxirene-2,3-diol + H2O + NADP+  (cytosol)
   Genes: CYP2C9

18103. MAR07056_EXP_6, EC 1.14.14.1
   H+ + NADPH + O2 + trans-3,4-dihydro-3,4-dihydroxy-7,12-dimethylbenz[a]anthracene => (1aalpha,2beta,3alpha,11calpha)-1a,2,3,11c-tetrahydro-6,11-dimethylbenzo[6,7]phenanthro[3,4-b]oxirene-2,3-diol + H2O + NADP+  (cytosol)
   Genes: CYP2C8

18104. MAR07056_EXP_7, EC 1.14.14.1
   H+ + NADPH + O2 + trans-3,4-dihydro-3,4-dihydroxy-7,12-dimethylbenz[a]anthracene => (1aalpha,2beta,3alpha,11calpha)-1a,2,3,11c-tetrahydro-6,11-dimethylbenzo[6,7]phenanthro[3,4-b]oxirene-2,3-diol + H2O + NADP+  (cytosol)
   Genes: CYP1A1

18105. MAR07056_EXP_8, EC 1.14.14.1
   H+ + NADPH + O2 + trans-3,4-dihydro-3,4-dihydroxy-7,12-dimethylbenz[a]anthracene => (1aalpha,2beta,3alpha,11calpha)-1a,2,3,11c-tetrahydro-6,11-dimethylbenzo[6,7]phenanthro[3,4-b]oxirene-2,3-diol + H2O + NADP+  (cytosol)
   Genes: CYP3A4

18106. MAR07056_EXP_9, EC 1.14.14.1
   H+ + NADPH + O2 + trans-3,4-dihydro-3,4-dihydroxy-7,12-dimethylbenz[a]anthracene => (1aalpha,2beta,3alpha,11calpha)-1a,2,3,11c-tetrahydro-6,11-dimethylbenzo[6,7]phenanthro[3,4-b]oxirene-2,3-diol + H2O + NADP+  (cytosol)
   Genes: CYP3A7

18107. MAR07053_EXP_1, EC 1.14.14.1
   7,12-dimethylbenz[a]anthracene + H+ + NADPH + O2 => 7-hydroxymethyl-12-methylbenz[a]anthracene + H2O + NADP+  (cytosol)
   Genes: CYP3A43

18108. MAR07053_EXP_10, EC 1.14.14.1
   7,12-dimethylbenz[a]anthracene + H+ + NADPH + O2 => 7-hydroxymethyl-12-methylbenz[a]anthracene + H2O + NADP+  (cytosol)
   Genes: CYP2C19

18109. MAR07053_EXP_2, EC 1.14.14.1
   7,12-dimethylbenz[a]anthracene + H+ + NADPH + O2 => 7-hydroxymethyl-12-methylbenz[a]anthracene + H2O + NADP+  (cytosol)
   Genes: CYP3A5

18110. MAR07053_EXP_3, EC 1.14.14.1
   7,12-dimethylbenz[a]anthracene + H+ + NADPH + O2 => 7-hydroxymethyl-12-methylbenz[a]anthracene + H2O + NADP+  (cytosol)
   Genes: CYP2C18

18111. MAR07053_EXP_4, EC 1.14.14.1
   7,12-dimethylbenz[a]anthracene + H+ + NADPH + O2 => 7-hydroxymethyl-12-methylbenz[a]anthracene + H2O + NADP+  (cytosol)
   Genes: CYP1B1

18112. MAR07053_EXP_5, EC 1.14.14.1
   7,12-dimethylbenz[a]anthracene + H+ + NADPH + O2 => 7-hydroxymethyl-12-methylbenz[a]anthracene + H2O + NADP+  (cytosol)
   Genes: CYP2C9

18113. MAR07053_EXP_6, EC 1.14.14.1
   7,12-dimethylbenz[a]anthracene + H+ + NADPH + O2 => 7-hydroxymethyl-12-methylbenz[a]anthracene + H2O + NADP+  (cytosol)
   Genes: CYP2C8

18114. MAR07053_EXP_7, EC 1.14.14.1
   7,12-dimethylbenz[a]anthracene + H+ + NADPH + O2 => 7-hydroxymethyl-12-methylbenz[a]anthracene + H2O + NADP+  (cytosol)
   Genes: CYP1A1

18115. MAR07053_EXP_8, EC 1.14.14.1
   7,12-dimethylbenz[a]anthracene + H+ + NADPH + O2 => 7-hydroxymethyl-12-methylbenz[a]anthracene + H2O + NADP+  (cytosol)
   Genes: CYP3A4

18116. MAR07053_EXP_9, EC 1.14.14.1
   7,12-dimethylbenz[a]anthracene + H+ + NADPH + O2 => 7-hydroxymethyl-12-methylbenz[a]anthracene + H2O + NADP+  (cytosol)
   Genes: CYP3A7

18117. MAR07054_EXP_1, EC 1.14.14.1
   7,12-dimethylbenz[a]anthracene + H+ + NADPH + O2 => 7,12-dimethylbenz[a]anthracene 5,6-oxide + H2O + NADP+  (cytosol)
   Genes: CYP3A43

18118. microsomal epoxide hydrolase, EC 3.3.2.9
   7,12-dimethylbenz[a]anthracene 5,6-oxide + H2O => trans-5,6-dihydro-5,6-dihydroxy-7,12-dimethylbenz[a]anthracene  (cytosol)
   Genes: EPHX1

18119. MAR07054_EXP_10, EC 1.14.14.1
   7,12-dimethylbenz[a]anthracene + H+ + NADPH + O2 => 7,12-dimethylbenz[a]anthracene 5,6-oxide + H2O + NADP+  (cytosol)
   Genes: CYP2C19

18120. MAR07054_EXP_2, EC 1.14.14.1
   7,12-dimethylbenz[a]anthracene + H+ + NADPH + O2 => 7,12-dimethylbenz[a]anthracene 5,6-oxide + H2O + NADP+  (cytosol)
   Genes: CYP3A5

18121. MAR07054_EXP_3, EC 1.14.14.1
   7,12-dimethylbenz[a]anthracene + H+ + NADPH + O2 => 7,12-dimethylbenz[a]anthracene 5,6-oxide + H2O + NADP+  (cytosol)
   Genes: CYP2C18

18122. MAR07054_EXP_4, EC 1.14.14.1
   7,12-dimethylbenz[a]anthracene + H+ + NADPH + O2 => 7,12-dimethylbenz[a]anthracene 5,6-oxide + H2O + NADP+  (cytosol)
   Genes: CYP1B1

18123. MAR07054_EXP_5, EC 1.14.14.1
   7,12-dimethylbenz[a]anthracene + H+ + NADPH + O2 => 7,12-dimethylbenz[a]anthracene 5,6-oxide + H2O + NADP+  (cytosol)
   Genes: CYP2C9

18124. MAR07054_EXP_6, EC 1.14.14.1
   7,12-dimethylbenz[a]anthracene + H+ + NADPH + O2 => 7,12-dimethylbenz[a]anthracene 5,6-oxide + H2O + NADP+  (cytosol)
   Genes: CYP2C8

18125. MAR07054_EXP_7, EC 1.14.14.1
   7,12-dimethylbenz[a]anthracene + H+ + NADPH + O2 => 7,12-dimethylbenz[a]anthracene 5,6-oxide + H2O + NADP+  (cytosol)
   Genes: CYP1A1

18126. MAR07054_EXP_8, EC 1.14.14.1
   7,12-dimethylbenz[a]anthracene + H+ + NADPH + O2 => 7,12-dimethylbenz[a]anthracene 5,6-oxide + H2O + NADP+  (cytosol)
   Genes: CYP3A4

18127. MAR07054_EXP_9, EC 1.14.14.1
   7,12-dimethylbenz[a]anthracene + H+ + NADPH + O2 => 7,12-dimethylbenz[a]anthracene 5,6-oxide + H2O + NADP+  (cytosol)
   Genes: CYP3A7

18128. carbonyl reductase, EC 1.1.1.146, 1.1.1.184, 1.3.1.20
   4-(n-nitrosomethylamino)-1-(3-pyridyl)-1-butanone + H+ + NADPH => 4-(methylnitrosamino)-1-(3-pyridyl)-1-butanol + NADP+  (cytosol)
   Genes: DHDH

18129. MAR07063
   4-(methylnitrosamino)-1-(3-pyridyl)-1-butanol + H+ + NADPH + O2 => 1-(methylnitrosoamino)-4-(3-pyridinyl)-1,4-butanediol + H2O + NADP+  (cytosol)
   Genes: CYP2A13

18130. MAR07073
   1-(methylnitrosoamino)-4-(3-pyridinyl)-1,4-butanediol => 5-(3-pyridyl)-2-hydroxytetrahydrofuran + N-nitrosomethanamine  (cytosol)

18131. MAR07074
   5-(3-pyridyl)-2-hydroxytetrahydrofuran + NADPH + O2 => gamma-hydroxy-3-pyridinebutanoate + H2O + NADP+  (cytosol)

18132. MAR07064
   4-(methylnitrosamino)-1-(3-pyridyl)-1-butanol + H+ + NADPH + O2 => alpha-[3-[(hydroxymethyl)nitrosoamino]propyl]-3-pyridinemethanol + H2O + NADP+  (cytosol)
   Genes: CYP2A13

18133. MAR07077
   alpha-[3-[(hydroxymethyl)nitrosoamino]propyl]-3-pyridinemethanol => alpha-[3-(nitrosoamino)propyl]-3-pyridinemethanol + formaldehyde  (cytosol)

18134. MAR07075
   alpha-[3-(nitrosoamino)propyl]-3-pyridinemethanol => 1-(3-pyridinyl)-1,4-butanediol + nitrogen  (cytosol)

18135. MAR07076
   1-(3-pyridinyl)-1,4-butanediol + NADPH + O2 => gamma-hydroxy-3-pyridinebutanoate + 2 H+ + H2O + NADP+  (cytosol)

18136. MAR07067
   4-(methylnitrosamino)-1-(3-pyridyl)-1-butanol + H+ + NADPH + O2 => 4-(methylnitrosamino)-1-(3-pyridyl-N-oxide)-1-butanol + H2O + NADP+  (cytosol)

18137. carbonyl reductase, EC 1.1.1.146, 1.1.1.184, 1.3.1.20
   4-(n-nitrosomethylamino)-1-(3-pyridyl)-1-butanone + H+ + NADPH => 4-(methylnitrosamino)-1-(3-pyridyl)-1-butanol + NADP+  (cytosol)
   Genes: HSD11B1

18138. carbonyl reductase, EC 1.1.1.146, 1.1.1.184, 1.3.1.20
   4-(n-nitrosomethylamino)-1-(3-pyridyl)-1-butanone + H+ + NADPH => 4-(methylnitrosamino)-1-(3-pyridyl)-1-butanol + NADP+  (cytosol)
   Genes: AKR1C2

18139. carbonyl reductase, EC 1.1.1.146, 1.1.1.184, 1.3.1.20
   4-(n-nitrosomethylamino)-1-(3-pyridyl)-1-butanone + H+ + NADPH => 4-(methylnitrosamino)-1-(3-pyridyl)-1-butanol + NADP+  (cytosol)
   Genes: CBR1

18140. carbonyl reductase, EC 1.1.1.146, 1.1.1.184, 1.3.1.20
   4-(n-nitrosomethylamino)-1-(3-pyridyl)-1-butanone + H+ + NADPH => 4-(methylnitrosamino)-1-(3-pyridyl)-1-butanol + NADP+  (cytosol)
   Genes: CBR3

18141. carbonyl reductase, EC 1.1.1.146, 1.1.1.184, 1.3.1.20
   4-(n-nitrosomethylamino)-1-(3-pyridyl)-1-butanone + H+ + NADPH => 4-(methylnitrosamino)-1-(3-pyridyl)-1-butanol + NADP+  (cytosol)
   Genes: AKR1C1

18142. carbonyl reductase, EC 1.1.1.146, 1.1.1.184, 1.3.1.20
   4-(n-nitrosomethylamino)-1-(3-pyridyl)-1-butanone + H+ + NADPH => 4-(methylnitrosamino)-1-(3-pyridyl)-1-butanol + NADP+  (cytosol)
   Genes: AKR1C3

18143. carbonyl reductase, EC 1.1.1.146, 1.1.1.184, 1.3.1.20
   4-(n-nitrosomethylamino)-1-(3-pyridyl)-1-butanone + H+ + NADPH => 4-(methylnitrosamino)-1-(3-pyridyl)-1-butanol + NADP+  (cytosol)
   Genes: AKR1C4

18144. MAR07060_EXP_1, EC 1.14.14.1
   4-(n-nitrosomethylamino)-1-(3-pyridyl)-1-butanone + H+ + NADPH + O2 => 4-[(hydroxymethyl)nitrosoamino]-1-(3-pyridinyl)-1-butanone + H2O + NADP+  (cytosol)
   Genes: CYP3A43

18145. MAR07068
   4-[(hydroxymethyl)nitrosoamino]-1-(3-pyridinyl)-1-butanone => 4-(nitrosoamino)-1-(3-pyridinyl)-1-butanone + formaldehyde  (cytosol)

18146. MAR07069
   4-(nitrosoamino)-1-(3-pyridinyl)-1-butanone => 4-hydroxy-1-(3-pyridinyl)-1-butanone + nitrogen  (cytosol)

18147. MAR07070
   4-hydroxy-1-(3-pyridinyl)-1-butanone + NADPH + O2 => 3-succinoylpyridine + H+ + H2O + NADP+  (cytosol)

18148. MAR07060_EXP_10, EC 1.14.14.1
   4-(n-nitrosomethylamino)-1-(3-pyridyl)-1-butanone + H+ + NADPH + O2 => 4-[(hydroxymethyl)nitrosoamino]-1-(3-pyridinyl)-1-butanone + H2O + NADP+  (cytosol)
   Genes: CYP2C19

18149. MAR07060_EXP_2, EC 1.14.14.1
   4-(n-nitrosomethylamino)-1-(3-pyridyl)-1-butanone + H+ + NADPH + O2 => 4-[(hydroxymethyl)nitrosoamino]-1-(3-pyridinyl)-1-butanone + H2O + NADP+  (cytosol)
   Genes: CYP3A5

18150. MAR07060_EXP_3, EC 1.14.14.1
   4-(n-nitrosomethylamino)-1-(3-pyridyl)-1-butanone + H+ + NADPH + O2 => 4-[(hydroxymethyl)nitrosoamino]-1-(3-pyridinyl)-1-butanone + H2O + NADP+  (cytosol)
   Genes: CYP2C18

18151. MAR07060_EXP_4, EC 1.14.14.1
   4-(n-nitrosomethylamino)-1-(3-pyridyl)-1-butanone + H+ + NADPH + O2 => 4-[(hydroxymethyl)nitrosoamino]-1-(3-pyridinyl)-1-butanone + H2O + NADP+  (cytosol)
   Genes: CYP1B1

18152. MAR07060_EXP_5, EC 1.14.14.1
   4-(n-nitrosomethylamino)-1-(3-pyridyl)-1-butanone + H+ + NADPH + O2 => 4-[(hydroxymethyl)nitrosoamino]-1-(3-pyridinyl)-1-butanone + H2O + NADP+  (cytosol)
   Genes: CYP2C9

18153. MAR07060_EXP_6, EC 1.14.14.1
   4-(n-nitrosomethylamino)-1-(3-pyridyl)-1-butanone + H+ + NADPH + O2 => 4-[(hydroxymethyl)nitrosoamino]-1-(3-pyridinyl)-1-butanone + H2O + NADP+  (cytosol)
   Genes: CYP2C8

18154. MAR07060_EXP_7, EC 1.14.14.1
   4-(n-nitrosomethylamino)-1-(3-pyridyl)-1-butanone + H+ + NADPH + O2 => 4-[(hydroxymethyl)nitrosoamino]-1-(3-pyridinyl)-1-butanone + H2O + NADP+  (cytosol)
   Genes: CYP1A1

18155. MAR07060_EXP_8, EC 1.14.14.1
   4-(n-nitrosomethylamino)-1-(3-pyridyl)-1-butanone + H+ + NADPH + O2 => 4-[(hydroxymethyl)nitrosoamino]-1-(3-pyridinyl)-1-butanone + H2O + NADP+  (cytosol)
   Genes: CYP3A4

18156. MAR07060_EXP_9, EC 1.14.14.1
   4-(n-nitrosomethylamino)-1-(3-pyridyl)-1-butanone + H+ + NADPH + O2 => 4-[(hydroxymethyl)nitrosoamino]-1-(3-pyridinyl)-1-butanone + H2O + NADP+  (cytosol)
   Genes: CYP3A7

18157. MAR07061_EXP_1, EC 1.14.14.1
   4-(n-nitrosomethylamino)-1-(3-pyridyl)-1-butanone + H+ + NADPH + O2 => 4-hydroxy-4-(methylnitrosoamino)-1-(3-pyridinyl)-1-butanone + H2O + NADP+  (cytosol)
   Genes: CYP2D6

18158. MAR07071
   4-hydroxy-4-(methylnitrosoamino)-1-(3-pyridinyl)-1-butanone => 4-oxo-1-(3-pyridyl)-1-butanone + N-nitrosomethanamine  (cytosol)

18159. MAR07072
   4-oxo-1-(3-pyridyl)-1-butanone + H+ + NADPH + O2 => 3-succinoylpyridine + H2O + NADP+  (cytosol)

18160. MAR07061_EXP_2, EC 1.14.14.1
   4-(n-nitrosomethylamino)-1-(3-pyridyl)-1-butanone + H+ + NADPH + O2 => 4-hydroxy-4-(methylnitrosoamino)-1-(3-pyridinyl)-1-butanone + H2O + NADP+  (cytosol)
   Genes: CYP2E1

18161. MAR07061_EXP_3, EC 1.14.14.1
   4-(n-nitrosomethylamino)-1-(3-pyridyl)-1-butanone + H+ + NADPH + O2 => 4-hydroxy-4-(methylnitrosoamino)-1-(3-pyridinyl)-1-butanone + H2O + NADP+  (cytosol)
   Genes: CYP2A13

18162. MAR07061_EXP_4, EC 1.14.14.1
   4-(n-nitrosomethylamino)-1-(3-pyridyl)-1-butanone + H+ + NADPH + O2 => 4-hydroxy-4-(methylnitrosoamino)-1-(3-pyridinyl)-1-butanone + H2O + NADP+  (cytosol)
   Genes: CYP2A7

18163. MAR07061_EXP_5, EC 1.14.14.1
   4-(n-nitrosomethylamino)-1-(3-pyridyl)-1-butanone + H+ + NADPH + O2 => 4-hydroxy-4-(methylnitrosoamino)-1-(3-pyridinyl)-1-butanone + H2O + NADP+  (cytosol)
   Genes: CYP2A6

18164. MAR07062
   4-(n-nitrosomethylamino)-1-(3-pyridyl)-1-butanone + H+ + NADPH + O2 => 4-(methylnitrosamino)-1-(1-oxido-3-pyridinyl)-1-butanone + H2O + NADP+  (cytosol)

18165. 1-nitronaphthalene, NADPH:oxygen oxidoreductase (RH-hydroxylating or -epoxidizing), EC 1.14.14.1
   1-nitronaphthalene + 2 H+ + NADPH + O2 => 1-nitronaphthalene-5,6-oxide + H2O + NADP+  (cytosol)
   Genes: CYP3A43

18166. 1-nitronaphthalene-5,6-oxide hydrolase, EC 3.3.2.9
   1-nitronaphthalene-5,6-oxide + H2O => 1-nitro-5,6-dihydroxy-dihydronaphthalene  (cytosol)
   Genes: EPHX1

18167. 1-nitronaphthalene, NADPH:oxygen oxidoreductase (RH-hydroxylating or -epoxidizing), EC 1.14.14.1
   1-nitronaphthalene + 2 H+ + NADPH + O2 => 1-nitronaphthalene-5,6-oxide + H2O + NADP+  (cytosol)
   Genes: CYP2C19

18168. 1-nitronaphthalene, NADPH:oxygen oxidoreductase (RH-hydroxylating or -epoxidizing), EC 1.14.14.1
   1-nitronaphthalene + 2 H+ + NADPH + O2 => 1-nitronaphthalene-5,6-oxide + H2O + NADP+  (cytosol)
   Genes: CYP3A5

18169. 1-nitronaphthalene, NADPH:oxygen oxidoreductase (RH-hydroxylating or -epoxidizing), EC 1.14.14.1
   1-nitronaphthalene + 2 H+ + NADPH + O2 => 1-nitronaphthalene-5,6-oxide + H2O + NADP+  (cytosol)
   Genes: CYP2C18

18170. 1-nitronaphthalene, NADPH:oxygen oxidoreductase (RH-hydroxylating or -epoxidizing), EC 1.14.14.1
   1-nitronaphthalene + 2 H+ + NADPH + O2 => 1-nitronaphthalene-5,6-oxide + H2O + NADP+  (cytosol)
   Genes: CYP1B1

18171. 1-nitronaphthalene, NADPH:oxygen oxidoreductase (RH-hydroxylating or -epoxidizing), EC 1.14.14.1
   1-nitronaphthalene + 2 H+ + NADPH + O2 => 1-nitronaphthalene-5,6-oxide + H2O + NADP+  (cytosol)
   Genes: CYP2C9

18172. 1-nitronaphthalene, NADPH:oxygen oxidoreductase (RH-hydroxylating or -epoxidizing), EC 1.14.14.1
   1-nitronaphthalene + 2 H+ + NADPH + O2 => 1-nitronaphthalene-5,6-oxide + H2O + NADP+  (cytosol)
   Genes: CYP2C8

18173. 1-nitronaphthalene, NADPH:oxygen oxidoreductase (RH-hydroxylating or -epoxidizing), EC 1.14.14.1
   1-nitronaphthalene + 2 H+ + NADPH + O2 => 1-nitronaphthalene-5,6-oxide + H2O + NADP+  (cytosol)
   Genes: CYP1A1

18174. 1-nitronaphthalene, NADPH:oxygen oxidoreductase (RH-hydroxylating or -epoxidizing), EC 1.14.14.1
   1-nitronaphthalene + 2 H+ + NADPH + O2 => 1-nitronaphthalene-5,6-oxide + H2O + NADP+  (cytosol)
   Genes: CYP3A4

18175. 1-nitronaphthalene, NADPH:oxygen oxidoreductase (RH-hydroxylating or -epoxidizing), EC 1.14.14.1
   1-nitronaphthalene + 2 H+ + NADPH + O2 => 1-nitronaphthalene-5,6-oxide + H2O + NADP+  (cytosol)
   Genes: CYP3A7

18176. 1-nitronaphthalene, NADPH:oxygen oxidoreductase (RH-hydroxylating or -epoxidizing), EC 1.14.14.1
   1-nitronaphthalene + 2 H+ + NADPH + O2 => 1-nitronaphthalene-7,8-oxide + H2O + NADP+  (cytosol)
   Genes: CYP3A43

18177. 1-nitronaphthalene, NADPH:oxygen oxidoreductase (RH-hydroxylating or -epoxidizing), EC 1.14.14.1
   1-nitronaphthalene + 2 H+ + NADPH + O2 => 1-nitronaphthalene-7,8-oxide + H2O + NADP+  (cytosol)
   Genes: CYP2C19

18178. 1-nitronaphthalene, NADPH:oxygen oxidoreductase (RH-hydroxylating or -epoxidizing), EC 1.14.14.1
   1-nitronaphthalene + 2 H+ + NADPH + O2 => 1-nitronaphthalene-7,8-oxide + H2O + NADP+  (cytosol)
   Genes: CYP3A5

18179. 1-nitronaphthalene, NADPH:oxygen oxidoreductase (RH-hydroxylating or -epoxidizing), EC 1.14.14.1
   1-nitronaphthalene + 2 H+ + NADPH + O2 => 1-nitronaphthalene-7,8-oxide + H2O + NADP+  (cytosol)
   Genes: CYP2C18

18180. 1-nitronaphthalene, NADPH:oxygen oxidoreductase (RH-hydroxylating or -epoxidizing), EC 1.14.14.1
   1-nitronaphthalene + 2 H+ + NADPH + O2 => 1-nitronaphthalene-7,8-oxide + H2O + NADP+  (cytosol)
   Genes: CYP1B1

18181. 1-nitronaphthalene, NADPH:oxygen oxidoreductase (RH-hydroxylating or -epoxidizing), EC 1.14.14.1
   1-nitronaphthalene + 2 H+ + NADPH + O2 => 1-nitronaphthalene-7,8-oxide + H2O + NADP+  (cytosol)
   Genes: CYP2C9

18182. 1-nitronaphthalene, NADPH:oxygen oxidoreductase (RH-hydroxylating or -epoxidizing), EC 1.14.14.1
   1-nitronaphthalene + 2 H+ + NADPH + O2 => 1-nitronaphthalene-7,8-oxide + H2O + NADP+  (cytosol)
   Genes: CYP2C8

18183. 1-nitronaphthalene, NADPH:oxygen oxidoreductase (RH-hydroxylating or -epoxidizing), EC 1.14.14.1
   1-nitronaphthalene + 2 H+ + NADPH + O2 => 1-nitronaphthalene-7,8-oxide + H2O + NADP+  (cytosol)
   Genes: CYP1A1

18184. 1-nitronaphthalene, NADPH:oxygen oxidoreductase (RH-hydroxylating or -epoxidizing), EC 1.14.14.1
   1-nitronaphthalene + 2 H+ + NADPH + O2 => 1-nitronaphthalene-7,8-oxide + H2O + NADP+  (cytosol)
   Genes: CYP3A4

18185. 1-nitronaphthalene, NADPH:oxygen oxidoreductase (RH-hydroxylating or -epoxidizing), EC 1.14.14.1
   1-nitronaphthalene + 2 H+ + NADPH + O2 => 1-nitronaphthalene-7,8-oxide + H2O + NADP+  (cytosol)
   Genes: CYP3A7

18186. MAR07085
   1-nitronaphthalene + 3 H+ => 1-nitrosonaphthalene + H2O  (cytosol)

18187. MAR07086
   1-nitrosonaphthalene + 2 H+ => N-hydroxy-1-aminonaphthalene  (cytosol)

18188. MAR07087
   2 H+ + N-hydroxy-1-aminonaphthalene => 1-naphthylamine + H2O  (cytosol)

18189. 1,1-dichloroethylene, NADPH:oxygen oxidoreductase (RH-hydroxylating or -epoxidizing), EC 1.14.14.1
   1,1-dichloroethylene + H+ + NADPH + O2 => 2,2-dichloroacetaldehyde + H2O + NADP+  (cytosol)
   Genes: CYP3A43

18190. S-(2,2-dichloro-1-hydroxy)ethyl-glutathione 2,2-dichloroacetaldehyde-lyase (glutathione-forming), EC 2.5.1.18
   2,2-dichloroacetaldehyde + GSH + H+ => S-(2,2-dichloro-1-hydroxy)ethyl glutathione  (cytosol)
   Genes: GSTA5

18191. S-(2,2-dichloro-1-hydroxy)ethyl-glutathione 2,2-dichloroacetaldehyde-lyase (glutathione-forming), EC 2.5.1.18
   2,2-dichloroacetaldehyde + GSH + H+ => S-(2,2-dichloro-1-hydroxy)ethyl glutathione  (cytosol)
   Genes: GSTK1

18192. S-(2,2-dichloro-1-hydroxy)ethyl-glutathione 2,2-dichloroacetaldehyde-lyase (glutathione-forming), EC 2.5.1.18
   2,2-dichloroacetaldehyde + GSH + H+ => S-(2,2-dichloro-1-hydroxy)ethyl glutathione  (cytosol)
   Genes: GSTM2